One subsystem of Path2Models BMID000000141661, a genome-scale metabolic model of Yersinia pseudotuberculosis serotype I (strain IP32953): 6 reactions and 3 genes.
The model assigns no subsystems; reactions are grouped by the KEGG pathway of their KEGG reaction, so a group may be only a fragment of its pathway. Arrows are two-way because the pipeline did not curate directions.

1. R07771, EC 2.7.7.63
   AMP + a [lipoyl-carrier protein] N6-lipoyl-L-lysine <=> lipoyl-AMP(1-) + apoprotein  (intracellular)
   Genes: YPTB2322
   KEGG R07771

2. ATP:lipoate adenylyltransferase, EC 2.7.7.63
   H(+) + lipoate + ATP <=> diphosphate(3-) + lipoyl-AMP(1-)  (intracellular)
   Genes: YPTB2322
   KEGG R07770

3. lipoyl-[acp]:protein N6-lipoyltransferase, EC 2.3.1.181
   holo-[acyl-carrier protein] + a [lipoyl-carrier protein] N6-lipoyl-L-lysine <=> Lipoyl-[acp] + apoprotein  (intracellular)
   Genes: YPTB1092
   KEGG R07769

4. octanoyl-[acp]:sulfur sulfurtransferase, EC 2.8.1.8
   2 5'-deoxyadenosine + 2 L-methionine zwitterion + Lipoyl-[acp] <=> 2 S-adenosyl-L-methionine + 2 a sulfur acceptor + octanoyl-[acyl-carrier protein]  (intracellular)
   Genes: YPTB1091
   KEGG R07768

5. protein N6-(octanoyl)lysine:sulfur sulfurtransferase, EC 2.8.1.8
   2 5'-deoxyadenosine + 2 L-methionine zwitterion + a [lipoyl-carrier protein] N6-lipoyl-L-lysine <=> 2 S-adenosyl-L-methionine + Protein N6-(octanoyl)lysine + 2 a sulfur acceptor  (intracellular)
   Genes: YPTB1091
   KEGG R07767

6. octanoyl-[acp]:protein N6-octanoyltransferase, EC 2.3.1.181
   apoprotein + octanoyl-[acyl-carrier protein] <=> Protein N6-(octanoyl)lysine + holo-[acyl-carrier protein]  (intracellular)
   Genes: YPTB1092
   KEGG R07766

Genes: YPTB1091, YPTB1092, YPTB2322

Subsystem: Lipoic acid metabolism